N-methyl-Δ1-pyrrolinium cation biosynthesis in Escherichia coli str. K-12 substr. MG1655
Subsystem of results_no_weight_file (opencobra/cobratoolbox), a genome-scale metabolic model of Escherichia coli str. K-12 substr. MG1655. It holds 6 reactions.
The model file names no subsystems; reactions are grouped by the subsystem or pathway that their identifiers have in BiGG, VMH, KEGG or MetaCyc, so a group may be only a fragment of its pathway.

1. rxn03639 (R05334)
   H2O + O2 + N-Methylputrescine <-> h2o2 + NH3 + 4-Methylaminobutanal  (cytosol)

2. rxn03640 (R05335)
   4-Methylaminobutanal <-> H2O + 1-Methylpyrrolinium  (cytosol)

3. rxn03639 (R05334_e)
   H2O + O2 + N-Methylputrescine <-> h2o2 + NH3 + 4-Methylaminobutanal  (extracellular space)

4. rxn03640 (R05335_e)
   4-Methylaminobutanal <-> H2O + 1-Methylpyrrolinium  (extracellular space)

5. rxn03639 (R05334_p)
   H2O + O2 + N-Methylputrescine <-> h2o2 + NH3 + 4-Methylaminobutanal  (periplasm)

6. rxn03640 (R05335_p)
   4-Methylaminobutanal <-> H2O + 1-Methylpyrrolinium  (periplasm)